A KEGG organism pathway
Organism: Streptococcus suis SC070731 (serotype 2) (Prokaryotes > Bacteria > Bacilli > Streptococcus)
Genes are placed on KEGG's reference pathway by orthology. The organism may not use every step.

[Reaction sequence 1]
1. Pyruvate => (S)-2-Acetolactate. (S)-2-Acetolactate + CO2 <=> 2 Pyruvate (R00226, EC 2.2.1.6). Catalysed by acetolactate synthase I/II/III large subunit: NJAUSS_1740; acetolactate synthase I/III small subunit: NJAUSS_1739.
2. (S)-2-Acetolactate <=> 3-Hydroxy-3-methyl-2-oxobutanoic acid (R05071, EC 1.1.1.86). Catalysed by ketol-acid reductoisomerase: NJAUSS_1738.
3. 3-Hydroxy-3-methyl-2-oxobutanoic acid <=> (R)-2,3-Dihydroxy-3-methylbutanoate. (R)-2,3-Dihydroxy-3-methylbutanoate + NADP+ <=> 3-Hydroxy-3-methyl-2-oxobutanoic acid + NADPH + H+ (R04440, EC 1.1.1.86). Catalysed by ketol-acid reductoisomerase: NJAUSS_1738.
* Alternative to steps 2-3: (S)-2-Acetolactate => (R)-2,3-Dihydroxy-3-methylbutanoate. (R)-2,3-Dihydroxy-3-methylbutanoate + NADP+ <=> (S)-2-Acetolactate + NADPH + H+ (R04439, EC 1.1.1.86). Catalysed by ketol-acid reductoisomerase: NJAUSS_1738.
4. (R)-2,3-Dihydroxy-3-methylbutanoate => 3-Methyl-2-oxobutanoic acid. (R)-2,3-Dihydroxy-3-methylbutanoate <=> 3-Methyl-2-oxobutanoic acid + H2O (R04441, EC 4.2.1.9). Catalysed by dihydroxy-acid dehydratase: NJAUSS_1743.
5. 3-Methyl-2-oxobutanoic acid => L-Valine. L-Valine + 2-Oxoglutarate <=> 3-Methyl-2-oxobutanoic acid + L-Glutamate (R01214, EC 2.6.1.42). Catalysed by branched-chain amino acid aminotransferase: NJAUSS_0814.
6. New starting compound: 2-Oxobutanoate => (S)-2-Aceto-2-hydroxybutanoate. Pyruvate + 2-Oxobutanoate <=> (S)-2-Aceto-2-hydroxybutanoate + CO2 (R08648, EC 2.2.1.6). Catalysed by acetolactate synthase I/II/III large subunit: NJAUSS_1740; acetolactate synthase I/III small subunit: NJAUSS_1739.
7. (S)-2-Aceto-2-hydroxybutanoate <=> (R)-3-Hydroxy-3-methyl-2-oxopentanoate (R05069, EC 1.1.1.86). Catalysed by ketol-acid reductoisomerase: NJAUSS_1738.
8. (R)-3-Hydroxy-3-methyl-2-oxopentanoate <=> (R)-2,3-Dihydroxy-3-methylpentanoate. (R)-2,3-Dihydroxy-3-methylpentanoate + NADP+ <=> (R)-3-Hydroxy-3-methyl-2-oxopentanoate + NADPH + H+ (R05068, EC 1.1.1.86). Catalysed by ketol-acid reductoisomerase: NJAUSS_1738.
9. (R)-2,3-Dihydroxy-3-methylpentanoate => (S)-3-Methyl-2-oxopentanoic acid. (R)-2,3-Dihydroxy-3-methylpentanoate <=> (S)-3-Methyl-2-oxopentanoic acid + H2O (R05070, EC 4.2.1.9). Catalysed by dihydroxy-acid dehydratase: NJAUSS_1743.
10. (S)-3-Methyl-2-oxopentanoic acid => L-Isoleucine. L-Isoleucine + 2-Oxoglutarate <=> (S)-3-Methyl-2-oxopentanoic acid + L-Glutamate (R02199, EC 2.6.1.42). Catalysed by branched-chain amino acid aminotransferase: NJAUSS_0814.

[Reaction sequence 2]
1. 3-Methyl-2-oxobutanoic acid + Acetyl-CoA => alpha-Isopropylmalate. alpha-Isopropylmalate + CoA <=> Acetyl-CoA + 3-Methyl-2-oxobutanoic acid + H2O (R01213, EC 2.3.3.13). Catalysed by 2-isopropylmalate synthase: NJAUSS_1794.
2. alpha-Isopropylmalate <=> (2R,3S)-3-Isopropylmalate. alpha-Isopropylmalate <=> 2-Isopropylmaleate + H2O (R03968, EC 4.2.1.33). Catalysed by 3-isopropylmalate/(R)-2-methylmalate dehydratase large subunit: NJAUSS_1792; 3-isopropylmalate/(R)-2-methylmalate dehydratase small subunit: NJAUSS_1791. Then: (2R,3S)-3-Isopropylmalate <=> 2-Isopropylmaleate + H2O (R04001, EC 4.2.1.33). Catalysed by 3-isopropylmalate/(R)-2-methylmalate dehydratase large subunit: NJAUSS_1792; 3-isopropylmalate/(R)-2-methylmalate dehydratase small subunit: NJAUSS_1791.
3. (2R,3S)-3-Isopropylmalate => 4-Methyl-2-oxopentanoate. (2R,3S)-3-Isopropylmalate + NAD+ <=> (2S)-2-Isopropyl-3-oxosuccinate + NADH + H+ (R04426, EC 1.1.1.85). Catalysed by 3-isopropylmalate dehydrogenase: NJAUSS_1793. Then: 4-Methyl-2-oxopentanoate + CO2 <=> (2S)-2-Isopropyl-3-oxosuccinate (R01652). Non-enzymatic.

[Reaction sequence 3 (genes listed for only part of it)]
1. Pyruvate => (R)-2-Methylmalate. Reaction R07399. No gene is listed for this step.
2. (R)-2-Methylmalate => 2-Methylmaleate. (R)-2-Methylmalate <=> 2-Methylmaleate + H2O (R03896, EC 4.2.1.35). Catalysed by 3-isopropylmalate/(R)-2-methylmalate dehydratase large subunit: NJAUSS_1792; 3-isopropylmalate/(R)-2-methylmalate dehydratase small subunit: NJAUSS_1791.
3. 2-Methylmaleate => D-erythro-3-Methylmalate. 2-Methylmaleate + H2O <=> D-erythro-3-Methylmalate (R03898, EC 4.2.1.35). Catalysed by 3-isopropylmalate/(R)-2-methylmalate dehydratase large subunit: NJAUSS_1792; 3-isopropylmalate/(R)-2-methylmalate dehydratase small subunit: NJAUSS_1791.
4. D-erythro-3-Methylmalate => 2-Oxobutanoate. 2-Oxobutanoate + CO2 + NADH + H+ <=> D-erythro-3-Methylmalate + NAD+ (R00994, EC 1.1.1.85). Catalysed by 3-isopropylmalate dehydrogenase: NJAUSS_1793.

[Further reactions]
* L-Threonine => 2-Oxobutanoate. L-Threonine <=> 2-Oxobutanoate + Ammonia (R00996, EC 4.3.1.19). Catalysed by threonine dehydratase: NJAUSS_1737.
* 3-Methyl-2-oxobutanoic acid <=> L-Valine. L-Valine + Pyruvate <=> 3-Methyl-2-oxobutanoic acid + L-Alanine (R01215, EC 2.6.1.66). Catalysed by alanine-synthesizing transaminase: NJAUSS_0332.
* L-Leucine <=> 4-Methyl-2-oxopentanoate. L-Leucine + 2-Oxoglutarate <=> 4-Methyl-2-oxopentanoate + L-Glutamate (R01090, EC 2.6.1.42). Catalysed by branched-chain amino acid aminotransferase: NJAUSS_0814.

Name of this pathway: Valine, leucine and isoleucine biosynthesis - Streptococcus suis SC070731 (serotype 2)
KEGG pathway ssus00290
Class: Metabolism > Amino acid metabolism

[Modules complete in this genome]
* Valine/isoleucine biosynthesis, pyruvate => valine / 2-oxobutanoate => isoleucine (M00019)
* Isoleucine biosynthesis, threonine => 2-oxobutanoate => isoleucine (M00570)
* Leucine biosynthesis, 2-oxoisovalerate => 2-oxoisocaproate (M00432)
